Pathway: Fluorobenzoate degradation - Actinoplanes sp. L3-i22
KEGG pathway actl00364
Organism: Actinoplanes sp. L3-i22 (Prokaryotes > Bacteria > Actinomycetota > Actinoplanes)
Derived from the reference map by orthology, which does not show that the pathway is active here.
Only part of this genome's gene assignments is listed here.
Class: Metabolism > Xenobiotics biodegradation and metabolism

## Reactions
  2-Bromomaleylacetate => 2-Maleylacetate. 2-Bromomaleylacetate + NADH + H+ <=> 2-Maleylacetate + NAD+ + Bromide (R07781, EC 1.3.1.32). Catalysed by maleylacetate reductase: L3i22_033050.
  5-Fluoromuconolactone => 2-Maleylacetate. 5-Fluoromuconolactone + H2O <=> 2-Maleylacetate + Hydrofluoric acid (R08120, EC 3.1.1.45). Catalysed by carboxymethylenebutenolidase: L3i22_054670, L3i22_104940.
  4-Fluoromuconolactone => 2-Maleylacetate. 4-Fluoromuconolactone + H2O <=> 2-Maleylacetate + Hydrofluoric acid (R08121, EC 3.1.1.45). Catalysed by carboxymethylenebutenolidase: L3i22_054670, L3i22_104940.
